Cardiolipin Biosynthesis CL(i-12:0/15:0/15:0/i-15:0) (SMP0679205)

Organism: Rattus norvegicus
Category: Metabolite Pathway / Metabolic
Propagated by homology from SMP0232312

Description
Cardiolipin (CL) is an important component of the inner mitochondrial membrane where it constitutes about 20% of the total lipid composition. It is essential for the optimal function of numerous enzymes that are involved in mitochondrial energy metabolism (Wikipedia). Cardiolipin biosynthesis occurs mainly in the mitochondria, but there also exists an alternative synthesis route for CDP-diacylglycerol that takes place in the endoplasmic reticulum. This second route may supplement this pathway. All membrane-localized enzymes are coloured dark green in the image. First, dihydroxyacetone phosphate (or glycerone phosphate) from glycolysis is used by the cytosolic enzyme glycerol-3-phosphate dehydrogenase [NAD(+)] to synthesize sn-glycerol 3-phosphate. Second, the mitochondrial outer membrane enzyme glycerol-3-phosphate acyltransferase esterifies an acyl-group to the sn-1 position of sn-glycerol 3-phosphate to form 1-acyl-sn-glycerol 3-phosphate (lysophosphatidic acid or LPA). Third, the enzyme 1-acyl-sn-glycerol-3-phosphate acyltransferase converts LPA into phosphatidic acid (PA or 1,2-diacyl-sn-glycerol 3-phosphate) by esterifying an acyl-group to the sn-2 position of the glycerol backbone. PA is then transferred to the inner mitochondrial membrane to continue cardiolipin synthesis. Fourth, magnesium-dependent phosphatidate cytidylyltransferase catalyzes the conversion of PA into CDP-diacylglycerol. Fifth, CDP-diacylglycerol--glycerol-3-phosphate 3-phosphatidyltransferase synthesizes phosphatidylglycerophosphate (PGP). Sixth, phosphatidylglycerophosphatase and protein-tyrosine phosphatase dephosphorylates PGP to form phosphatidylglycerol (PG). Last, cardiolipin synthase catalyzes the synthesis of cardiolipin by transferring a phosphatidyl group from a second CDP-diacylglycerol to PG. It requires a divalent metal cation cofactor.

References
PMID 15057822, PMID 22673903, PMID 15489334, PMID 15632090